# Metabolic pathways - Leisingera methylohalidivorans (part 8 of 8)
KEGG pathway lmd01100
Organism: Leisingera methylohalidivorans (Prokaryotes > Bacteria > Alphaproteobacteria > Leisingera)
Derived from the reference map by orthology, which does not show that the pathway is active here.
Only part of this genome's gene assignments is listed here.

## Further reactions
sn-Glycerol 3-phosphate <=> 1-Acyl-sn-glycerol 3-phosphate. Acyl phosphate + sn-Glycerol 3-phosphate <=> 1-Acyl-sn-glycerol 3-phosphate + Orthophosphate (R12241, EC 2.3.1.275). Catalysed by acyl phosphate:glycerol-3-phosphate acyltransferase: METH_02960.
CDP-diacylglycerol <=> Phosphatidylglycerophosphate. CDP-diacylglycerol + sn-Glycerol 3-phosphate <=> CMP + Phosphatidylglycerophosphate (R01801, EC 2.7.8.5). Catalysed by CDP-diacylglycerol---glycerol-3-phosphate 3-phosphatidyltransferase: METH_02885.
Phosphatidylglycerophosphate <=> Phosphatidylglycerol. Phosphatidylglycerophosphate + H2O <=> Phosphatidylglycerol + Orthophosphate (R02029, EC 3.1.3.27). Catalysed by phosphatidylglycerophosphatase A: METH_09930.
D-Glucose 6-phosphate <=> D-Glucose. ATP + D-Glucose <=> ADP + D-Glucose 6-phosphate (R00299, EC 2.7.1.2). Catalysed by glucokinase: METH_14100.
D-Glucose 6-phosphate <=> D-Fructose 6-phosphate (R00771, EC 5.3.1.9). Catalysed by glucose-6-phosphate isomerase: METH_09685, METH_16235.
D-Ornithine <=> 5-Amino-2-oxopentanoic acid. D-Ornithine + 2-Oxo acid <=> 5-Amino-2-oxopentanoic acid + D-Amino acid (R02459, EC 2.6.1.21). Catalysed by D-alanine transaminase: METH_02360.
Glutathione <=> Cys-Gly. Glutathione + H2O <=> Cys-Gly + L-Glutamate (R00494, EC 3.4.19.13). Catalysed by gamma-glutamyltranspeptidase / glutathione hydrolase: METH_03920, METH_19155.
Cys-Gly <=> Glycine + L-Cysteine. Cys-Gly + H2O <=> L-Cysteine + Glycine (R00899, EC 3.4.11.1, 3.4.11.2). Catalysed by leucyl aminopeptidase: METH_10685, METH_18625; aminopeptidase N: METH_12395.
Glutathione <=> (5-L-Glutamyl)-L-amino acid. Glutathione + L-Amino acid <=> Cys-Gly + (5-L-Glutamyl)-L-amino acid (R01262, EC 2.3.2.2). Catalysed by gamma-glutamyltranspeptidase / glutathione hydrolase: METH_03920, METH_19155.
Glutathione <=> R-S-Glutathione. RX + Glutathione <=> Halide + R-S-Glutathione (R03522, EC 2.5.1.18). Catalysed by glutathione S-transferase: METH_00180, METH_01635, METH_05555, METH_07185, METH_07250, METH_16315, METH_17015, METH_19265, METH_20380, METH_21905, METH_22580.
R-S-Glutathione <=> R-S-Cysteinylglycine. R-S-Glutathione + H2O <=> R-S-Cysteinylglycine + L-Glutamate (R03916, EC 2.3.2.2). Catalysed by gamma-glutamyltranspeptidase / glutathione hydrolase: METH_03920, METH_19155.
R-S-Cysteinylglycine <=> S-Substituted L-cysteine. R-S-Cysteinylglycine + H2O <=> S-Substituted L-cysteine + Glycine (R04951, EC 3.4.11.1, 3.4.11.2). Catalysed by leucyl aminopeptidase: METH_10685, METH_18625; aminopeptidase N: METH_12395.
Glutathione disulfide <=> Glutathione. 2 Glutathione + NADP+ <=> Glutathione disulfide + NADPH + H+ (R00115, EC 1.8.1.7). Catalysed by glutathione reductase (NADPH): METH_05570.
Glutathione <=> 5-Oxoproline + Cys-Gly. Glutathione <=> Cys-Gly + 5-Oxoproline (R11861, EC 4.3.2.7). Catalysed by glutathione-specific gamma-glutamylcyclotransferase: METH_04700.
Glutathione disulfide <=> Glutathione. 2 Glutathione + ROOH <=> Glutathione disulfide + H2O + ROH (R12578, EC 1.11.1.27). Catalysed by glutaredoxin/glutathione-dependent peroxiredoxin: METH_15105.
L-Fuculose 1-phosphate <=> Glycerone phosphate. L-Fuculose 1-phosphate <=> Glycerone phosphate + (S)-Lactaldehyde (R02262, EC 4.1.2.17). Catalysed by L-fuculose-phosphate aldolase: METH_08510.
(R)-2,3-Dihydroxypropane-1-sulfonate <=> (2R)-3-Sulfolactate. (R)-2,3-Dihydroxypropane-1-sulfonate + 2 NAD+ + H2O <=> (2R)-3-Sulfolactate + 2 NADH + 2 H+ (R09545, EC 1.1.1.308). Catalysed by sulfopropanediol 3-dehydrogenase: METH_14695, METH_22265.
Nitroalkane <=> Nitrite. Ethylnitronate + Oxygen + Reduced FMN <=> Acetaldehyde + Nitrite + FMN + H2O (R00025, EC 1.13.12.16). Catalysed by nitronate monooxygenase: METH_01455, METH_16330.
Peptide <=> L-Proline. Peptide + H2O <=> L-Proline + Peptide (R00135, EC 3.4.11.5). Catalysed by proline iminopeptidase: METH_19895.
4-Hydroxy-2-oxoglutarate <=> Glyoxylate. 4-Hydroxy-2-oxoglutarate <=> Pyruvate + Glyoxylate (R00470, EC 4.1.3.42). Catalysed by 2-dehydro-3-deoxyphosphogluconate aldolase / (4S)-4-hydroxy-2-oxoglutarate aldolase: METH_14855, METH_16230.
L-Asparagine <=> L-Aspartate. L-Asparagine + H2O <=> L-Aspartate + Ammonia (R00485, EC 3.5.1.1). Catalysed by L-asparaginase: METH_04150.
ITP <=> IMP. ITP + H2O <=> IMP + Diphosphate (R00720, EC 3.6.1.66). Catalysed by XTP/dITP diphosphohydrolase: METH_20085; nucleoside triphosphate diphosphatase: METH_10765.
ITP <=> IDP. ATP + IDP <=> ADP + ITP (R00722, EC 2.7.4.6). Catalysed by nucleoside-diphosphate kinase: METH_10650.
Ethanol <=> Acetaldehyde. Ethanol + NAD+ <=> Acetaldehyde + NADH + H+ (R00754, EC 1.1.1.1). Catalysed by S-(hydroxymethyl)glutathione dehydrogenase / alcohol dehydrogenase: METH_02120, METH_14485.
Mannitol <=> D-Fructose. Mannitol + NAD+ <=> D-Fructose + NADH + H+ (R00868, EC 1.1.1.67). Catalysed by mannitol 2-dehydrogenase: METH_16210.
D-Sorbitol <=> D-Fructose. D-Sorbitol + NAD+ <=> D-Fructose + NADH + H+ (R00875, EC 1.1.1.-). Catalysed by galactitol 2-dehydrogenase / sorbitol dehydrogenase: METH_16205.
D-Ribose <=> D-Ribose 5-phosphate. ATP + D-Ribose <=> ADP + D-Ribose 5-phosphate (R01051, EC 2.7.1.15). Catalysed by ribokinase: METH_20050.
ADP-ribose <=> D-Ribose 5-phosphate. ADP-ribose + H2O <=> AMP + D-Ribose 5-phosphate (R01054, EC 3.6.1.13, 3.6.1.-). Catalysed by ADP-ribose diphosphatase: METH_10365.
O-Acetyl-L-homoserine <=> L-Homocysteine. O-Acetyl-L-homoserine + Hydrogen sulfide <=> L-Homocysteine + Acetate (R01287, EC 2.5.1.49). Catalysed by O-acetylhomoserine (thiol)-lyase: METH_12865, METH_16915.
Acyl-[acyl-carrier protein] <=> trans-2,3-Dehydroacyl-[acyl-carrier protein]. Acyl-[acyl-carrier protein] + NADP+ <=> trans-2,3-Dehydroacyl-[acyl-carrier protein] + NADPH + H+ (R01404, EC 1.3.1.10). Catalysed by enoyl-[acyl-carrier protein] reductase I: METH_02170, METH_08880.
5-Methylcytosine <=> Thymine. 5-Methylcytosine + H2O <=> Thymine + Ammonia (R01411, EC 3.5.4.1). Catalysed by cytosine/creatinine deaminase: METH_06325.
Cob(I)alamin <=> Cobamide coenzyme. ATP + Cob(I)alamin <=> Triphosphate + Cobamide coenzyme (R01492, EC 2.5.1.17). Catalysed by cob(I)alamin adenosyltransferase: METH_00905; cob(I)alamin adenosyltransferase: METH_04290.
Deoxycytidine <=> dCMP. dCMP + H2O <=> Deoxycytidine + Orthophosphate (R01664, EC 3.1.3.5, 3.1.3.89). Catalysed by 5'/3'-nucleotidase: METH_11890; 5'-nucleotidase: METH_20260; 5'-nucleotidase / UDP-sugar diphosphatase: METH_07245.
Pyridoxal <=> Pyridoxamine. Pyridoxamine + H2O + Oxygen <=> Pyridoxal + Ammonia + Hydrogen peroxide (R01710, EC 1.4.3.5). Catalysed by pyridoxamine 5'-phosphate oxidase: METH_08875.
Pyridoxal <=> Pyridoxine. Pyridoxine + Oxygen <=> Pyridoxal + Hydrogen peroxide (R01711, EC 1.4.3.5). Catalysed by pyridoxamine 5'-phosphate oxidase: METH_08875.
(R)-S-Lactoylglutathione <=> (R)-Lactate. (R)-S-Lactoylglutathione + H2O <=> Glutathione + (R)-Lactate (R01736, EC 3.1.2.6). Catalysed by hydroxyacylglutathione hydrolase: METH_00395, METH_04725.
O-Acetyl-L-homoserine <=> L-Homoserine. Acetyl-CoA + L-Homoserine <=> CoA + O-Acetyl-L-homoserine (R01776, EC 2.3.1.31). Catalysed by homoserine O-acetyltransferase/O-succinyltransferase: METH_16560; homoserine O-succinyltransferase/O-acetyltransferase: METH_10045.
O-Acetyl-L-homoserine <=> L-Homocysteine. O-Acetyl-L-homoserine + Thiosulfate + Thioredoxin + H+ <=> L-Homocysteine + Sulfite + Thioredoxin disulfide + Acetate (R02026). Catalysed by O-acetylhomoserine (thiol)-lyase: METH_12865, METH_16915.
Imidazole-4-acetaldehyde <=> Imidazole-4-acetate. Imidazole-4-acetaldehyde + NAD+ + H2O <=> Imidazole-4-acetate + NADH + H+ (R04065, EC 1.2.1.3). Catalysed by aldehyde dehydrogenase (NAD+): METH_00090, METH_00140, METH_03860, METH_19010, METH_21530, METH_21615.
Nicotinamide-beta-riboside <=> Nicotinamide. Nicotinamide-beta-riboside + Orthophosphate <=> Nicotinamide + alpha-D-Ribose 1-phosphate (R02294, EC 2.4.2.1). Catalysed by purine-nucleoside phosphorylase: deoD.
Nicotinamide-beta-riboside <=> Nicotinamide D-ribonucleotide. Nicotinamide D-ribonucleotide + H2O <=> Nicotinamide-beta-riboside + Orthophosphate (R02323, EC 3.1.3.5). Catalysed by 5'/3'-nucleotidase: METH_11890; 5'-nucleotidase / UDP-sugar diphosphatase: METH_07245.
Nicotinamide D-ribonucleotide <=> NAD+. NAD+ + H2O <=> AMP + Nicotinamide D-ribonucleotide (R00103, EC 3.6.1.22, 3.6.1.9). Catalysed by NAD+ diphosphatase: METH_02605; nucleoside triphosphate diphosphatase: METH_10765.
Nicotinamide D-ribonucleotide <=> NAD+. ATP + Nicotinamide D-ribonucleotide <=> Diphosphate + NAD+ (R00137, EC 2.7.7.18). Catalysed by nicotinate-nucleotide adenylyltransferase: METH_01910.
Nicotinamide D-ribonucleotide <=> Nicotinate D-ribonucleotide. Nicotinamide D-ribonucleotide + H2O <=> Nicotinate D-ribonucleotide + Ammonia (R02322, EC 3.5.1.42). Catalysed by nicotinamide-nucleotide amidase: METH_09935.
Deoxycytidine <=> Deoxyuridine. Deoxycytidine + H2O <=> Deoxyuridine + Ammonia (R02485, EC 3.5.4.5). Catalysed by cytidine deaminase: METH_07115.
Deoxyuridine <=> dUMP. ATP + Deoxyuridine <=> ADP + dUMP (R02099, EC 2.7.1.21). Catalysed by thymidine kinase: METH_05065.
Deoxyuridine <=> dUMP. dUMP + H2O <=> Deoxyuridine + Orthophosphate (R02102, EC 3.1.3.5, 3.1.3.89). Catalysed by 5'/3'-nucleotidase: METH_11890; 5'-nucleotidase: METH_20260; 5'-nucleotidase / UDP-sugar diphosphatase: METH_07245.
Deoxyuridine <=> Uracil. Deoxyuridine + Orthophosphate <=> Uracil + 2-Deoxy-D-ribose 1-phosphate (R02484, EC 2.4.2.4, 2.4.2.1). Catalysed by thymidine phosphorylase: METH_07120, METH_22785; purine-nucleoside phosphorylase: deoD.
(R)-Lactaldehyde <=> Methylglyoxal. (R)-Lactaldehyde + NAD+ <=> Methylglyoxal + NADH + H+ (R02527, EC 1.1.1.79). Catalysed by glyoxylate/hydroxypyruvate reductase: METH_01690, METH_14040.
(R)-S-Lactoylglutathione <=> Methylglyoxal. (R)-S-Lactoylglutathione <=> Glutathione + Methylglyoxal (R02530, EC 4.4.1.5). Catalysed by lactoylglutathione lyase: METH_06365, METH_16545.
beta-D-Fructose 6-phosphate <=> alpha-D-Glucose 6-phosphate. alpha-D-Glucose 6-phosphate <=> beta-D-Fructose 6-phosphate (R02740, EC 5.3.1.9). Catalysed by glucose-6-phosphate isomerase: METH_09685, METH_16235.
2-Deoxy-D-ribose 1-phosphate <=> 2-Deoxy-D-ribose 5-phosphate (R02749, EC 5.4.2.7). Catalysed by phosphopentomutase: METH_07125.
2-Deoxy-D-ribose 5-phosphate <=> D-Glyceraldehyde 3-phosphate. 2-Deoxy-D-ribose 5-phosphate <=> D-Glyceraldehyde 3-phosphate + Acetaldehyde (R01066, EC 4.1.2.4). Catalysed by deoxyribose-phosphate aldolase: METH_00145.
2-Deoxy-D-ribose 5-phosphate <=> Deoxyribose. 2-Deoxy-D-ribose 5-phosphate + ADP <=> Deoxyribose + ATP (R02750, EC 2.7.1.15). Catalysed by ribokinase: METH_20050.
3-Oxoacyl-[acyl-carrier protein] <=> (3R)-3-Hydroxyacyl-[acyl-carrier protein]. (3R)-3-Hydroxyacyl-[acyl-carrier protein] + NADP+ <=> 3-Oxoacyl-[acyl-carrier protein] + NADPH + H+ (R02767, EC 1.1.1.100). Catalysed by 3-oxoacyl-[acyl-carrier protein] reductase: METH_09435, METH_11990, METH_17370, fabG.
(3R)-3-Hydroxyacyl-[acyl-carrier protein] <=> trans-2,3-Dehydroacyl-[acyl-carrier protein]. (3R)-3-Hydroxyacyl-[acyl-carrier protein] <=> trans-2,3-Dehydroacyl-[acyl-carrier protein] + H2O (R10208, EC 4.2.1.59). Catalysed by 3-hydroxyacyl-[acyl-carrier protein] dehydratase / trans-2-decenoyl-[acyl-carrier protein] isomerase: METH_02180; 3-hydroxyacyl-[acyl-carrier-protein] dehydratase: METH_10195.
UDP-N-acetylmuramoyl-L-alanine <=> UDP-N-acetylmuramoyl-L-alanyl-D-glutamate. ATP + UDP-N-acetylmuramoyl-L-alanine + D-Glutamate <=> ADP + Orthophosphate + UDP-N-acetylmuramoyl-L-alanyl-D-glutamate (R02783, EC 6.3.2.9). Catalysed by UDP-N-acetylmuramoylalanine--D-glutamate ligase: METH_12535.
UDP-N-acetylmuramoyl-L-alanyl-gamma-D-glutamyl-L-lysine <=> UDPMurNAc(oyl-L-Ala-D-gamma-Glu-L-Lys-D-Ala-D-Ala). ATP + UDP-N-acetylmuramoyl-L-alanyl-gamma-D-glutamyl-L-lysine + D-Alanyl-D-alanine <=> ADP + Orthophosphate + UDPMurNAc(oyl-L-Ala-D-gamma-Glu-L-Lys-D-Ala-D-Ala) (R04573, EC 6.3.2.10). Catalysed by UDP-N-acetylmuramoyl-tripeptide--D-alanyl-D-alanine ligase: METH_12545.
UDPMurNAc(oyl-L-Ala-D-gamma-Glu-L-Lys-D-Ala-D-Ala) <=> MurAc(oyl-L-Ala-D-gamma-Glu-L-Lys-D-Ala-D-Ala)-diphospho-undecaprenol. UDPMurNAc(oyl-L-Ala-D-gamma-Glu-L-Lys-D-Ala-D-Ala) + di-trans,poly-cis-Undecaprenyl phosphate <=> UMP + MurAc(oyl-L-Ala-D-gamma-Glu-L-Lys-D-Ala-D-Ala)-diphospho-undecaprenol (R05629, EC 2.7.8.13). Catalysed by phospho-N-acetylmuramoyl-pentapeptide-transferase: METH_12540.
MurAc(oyl-L-Ala-D-gamma-Glu-L-Lys-D-Ala-D-Ala)-diphospho-undecaprenol <=> Undecaprenyl-diphospho-N-acetylmuramoyl-(N-acetylglucosamine)-L-alanyl-gamma-D-glutamyl-L-lysyl-D-alanyl-D-alanine. MurAc(oyl-L-Ala-D-gamma-Glu-L-Lys-D-Ala-D-Ala)-diphospho-undecaprenol + UDP-N-acetyl-alpha-D-glucosamine <=> Undecaprenyl-diphospho-N-acetylmuramoyl-(N-acetylglucosamine)-L-alanyl-gamma-D-glutamyl-L-lysyl-D-alanyl-D-alanine + UDP (R05662, EC 2.4.1.227). Catalysed by UDP-N-acetylglucosamine--N-acetylmuramyl-(pentapeptide) pyrophosphoryl-undecaprenol N-acetylglucosamine transferase: METH_12520.
XTP <=> Xanthosine 5'-phosphate. XTP + H2O <=> Xanthosine 5'-phosphate + Diphosphate (R02720, EC 3.6.1.66). Catalysed by XTP/dITP diphosphohydrolase: METH_20085.
Pantetheine <=> Pantetheine 4'-phosphate. ATP + Pantetheine <=> ADP + Pantetheine 4'-phosphate (R02971, EC 2.7.1.33). Catalysed by type III pantothenate kinase: METH_12055.
UDP-N-acetylmuramoyl-L-alanine <=> UDP-N-acetylmuramate. ATP + UDP-N-acetylmuramate + L-Alanine <=> ADP + Orthophosphate + UDP-N-acetylmuramoyl-L-alanine (R03193, EC 6.3.2.8). Catalysed by UDP-N-acetylmuramate--alanine ligase: murC (METH_12515).
4-Trimethylammoniobutanal <=> 4-Trimethylammoniobutanoate. 4-Trimethylammoniobutanal + NAD+ + H2O <=> 4-Trimethylammoniobutanoate + NADH + H+ (R03283, EC 1.2.1.3). Catalysed by aldehyde dehydrogenase (NAD+): METH_00090, METH_00140, METH_03860, METH_19010, METH_21530, METH_21615.
2-Carboxy-2,5-dihydro-5-oxofuran-2-acetate <=> 3-Carboxy-cis,cis-muconate (R03307, EC 5.5.1.2). Catalysed by 3-carboxy-cis,cis-muconate cycloisomerase: METH_02130.
3-Carboxy-cis,cis-muconate <=> 3,4-Dihydroxybenzoate. 3,4-Dihydroxybenzoate + Oxygen <=> 3-Carboxy-cis,cis-muconate (R01631, EC 1.13.11.3). Catalysed by protocatechuate 3,4-dioxygenase, alpha subunit: METH_14465; protocatechuate 3,4-dioxygenase, beta subunit: METH_14460.
2-Carboxy-2,5-dihydro-5-oxofuran-2-acetate <=> 2-Oxo-2,3-dihydrofuran-5-acetate. 2-Carboxy-2,5-dihydro-5-oxofuran-2-acetate <=> 2-Oxo-2,3-dihydrofuran-5-acetate + CO2 (R03470, EC 4.1.1.44). Catalysed by 4-carboxymuconolactone decarboxylase: METH_03755, METH_12090, METH_12095, METH_14455.
2',3'-Cyclic AMP <=> 3'-AMP. 2',3'-Cyclic AMP + H2O <=> 3'-AMP (R03537, EC 3.1.4.16). Catalysed by 2',3'-cyclic-nucleotide 2'-phosphodiesterase / 3'-nucleotidase: METH_02610; 2',3'-cyclic-nucleotide 2'-phosphodiesterase: METH_05990.
3'-AMP <=> Adenosine. 3'-AMP + H2O <=> Adenosine + Orthophosphate (R01562, EC 3.1.3.6). Catalysed by 2',3'-cyclic-nucleotide 2'-phosphodiesterase / 3'-nucleotidase: METH_02610; 5'/3'-nucleotidase: METH_11890.
2',3'-Cyclic UMP <=> 3'-UMP. 2',3'-Cyclic UMP + H2O <=> 3'-UMP (R03538, EC 3.1.4.16). Catalysed by 2',3'-cyclic-nucleotide 2'-phosphodiesterase / 3'-nucleotidase: METH_02610; 2',3'-cyclic-nucleotide 2'-phosphodiesterase: METH_05990.
3'-UMP <=> Uridine. 3'-UMP + H2O <=> Uridine + Orthophosphate (R01877, EC 3.1.3.6). Catalysed by 2',3'-cyclic-nucleotide 2'-phosphodiesterase / 3'-nucleotidase: METH_02610; 5'/3'-nucleotidase: METH_11890.
Carbamate <=> Carbamoyl phosphate. ATP + Carbamate <=> ADP + Carbamoyl phosphate (R01395, EC 6.3.5.5). Catalysed by carbamoyl-phosphate synthase large subunit: METH_05090; carbamoyl-phosphate synthase small subunit: METH_13485.
D-Allose 6-phosphate <=> D-Allulose 6-phosphate (R09030, EC 5.3.1.6). Catalysed by ribose 5-phosphate isomerase B: METH_15220.
L-Selenocysteine <=> L-Alanine + Hydrogen selenide. L-Selenocysteine + Reduced acceptor <=> Hydrogen selenide + L-Alanine + Acceptor (R03599, EC 4.4.1.16). Catalysed by cysteine desulfurase / selenocysteine lyase: METH_08230, METH_21945.
Hydrogen selenide <=> Selenophosphoric acid. ATP + Hydrogen selenide + H2O <=> AMP + Selenophosphoric acid + Orthophosphate (R03595, EC 2.7.9.3). Catalysed by selenide, water dikinase: METH_07280.
Glutaminyl-tRNA <=> L-Glutamyl-tRNA(Gln). Glutaminyl-tRNA + L-Glutamate + Orthophosphate + ADP <=> L-Glutamyl-tRNA(Gln) + L-Glutamine + ATP + H2O (R03905, EC 6.3.5.7). Catalysed by aspartyl-tRNA(Asn)/glutamyl-tRNA(Gln) amidotransferase subunit A: METH_05895, METH_16975, METH_19190, METH_21375, METH_21440; aspartyl-tRNA(Asn)/glutamyl-tRNA(Gln) amidotransferase subunit B: gatB (METH_12415); aspartyl-tRNA(Asn)/glutamyl-tRNA(Gln) amidotransferase subunit C: METH_05890.
2',3'-Cyclic CMP <=> 3'-CMP. 2',3'-Cyclic CMP + H2O <=> 3'-CMP (R03929, EC 3.1.4.16). Catalysed by 2',3'-cyclic-nucleotide 2'-phosphodiesterase / 3'-nucleotidase: METH_02610; 2',3'-cyclic-nucleotide 2'-phosphodiesterase: METH_05990.
3'-CMP <=> Cytidine. 3'-CMP + H2O <=> Cytidine + Orthophosphate (R02370, EC 3.1.3.6). Catalysed by 2',3'-cyclic-nucleotide 2'-phosphodiesterase / 3'-nucleotidase: METH_02610; 5'/3'-nucleotidase: METH_11890.
3-Hydroxyisovaleryl-CoA <=> 3-Methylcrotonyl-CoA. 3-Hydroxyisovaleryl-CoA <=> 3-Methylcrotonyl-CoA + H2O (R04137, EC 4.2.1.17). Catalysed by 3-hydroxyacyl-CoA dehydrogenase / enoyl-CoA hydratase / 3-hydroxybutyryl-CoA epimerase: METH_07170.
2-Aminoethylphosphonate <=> Phosphonoacetaldehyde. 2-Aminoethylphosphonate + Pyruvate <=> Phosphonoacetaldehyde + L-Alanine (R04152, EC 2.6.1.37). Catalysed by 2-aminoethylphosphonate-pyruvate transaminase: METH_22750.
(2S,3S)-3-Hydroxy-2-methylbutanoyl-CoA <=> 2-Methylacetoacetyl-CoA. (2S,3S)-3-Hydroxy-2-methylbutanoyl-CoA + NAD+ <=> 2-Methylacetoacetyl-CoA + NADH + H+ (R04203, EC 1.1.1.35). Catalysed by 3-hydroxyacyl-CoA dehydrogenase / enoyl-CoA hydratase / 3-hydroxybutyryl-CoA epimerase: METH_07170.
(2S,3S)-3-Hydroxy-2-methylbutanoyl-CoA <=> 2-Methylbut-2-enoyl-CoA. (2S,3S)-3-Hydroxy-2-methylbutanoyl-CoA <=> 2-Methylbut-2-enoyl-CoA + H2O (R04204, EC 4.2.1.17). Catalysed by 3-hydroxyacyl-CoA dehydrogenase / enoyl-CoA hydratase / 3-hydroxybutyryl-CoA epimerase: METH_07170.
2-Methylbut-2-enoyl-CoA <=> (S)-2-Methylbutanoyl-CoA. (S)-2-Methylbutanoyl-CoA + Acceptor <=> 2-Methylbut-2-enoyl-CoA + Reduced acceptor (R03172, EC 1.3.8.7). Catalysed by acyl-CoA dehydrogenase: METH_05750, METH_20455.
trans-3-Hydroxy-L-proline <=> 1-Pyrroline-2-carboxylate. trans-3-Hydroxy-L-proline <=> 1-Pyrroline-2-carboxylate + H2O (R04374, EC 4.2.1.77). Catalysed by trans-L-3-hydroxyproline dehydratase: METH_17515.
3-(3-Hydroxyphenyl)propanoic acid <=> 3-(2,3-Dihydroxyphenyl)propanoate. 3-(3-Hydroxyphenyl)propanoic acid + Oxygen + NADH + H+ <=> 3-(2,3-Dihydroxyphenyl)propanoate + H2O + NAD+ (R06786, EC 1.14.13.127). Catalysed by 3-(3-hydroxy-phenyl)propionate hydroxylase: METH_00430.
Phenylpropanoate <=> cis-3-(Carboxy-ethyl)-3,5-cyclo-hexadiene-1,2-diol. Phenylpropanoate + Oxygen + NADH + H+ <=> cis-3-(Carboxy-ethyl)-3,5-cyclo-hexadiene-1,2-diol + NAD+ (R06782, EC 1.14.12.19). Catalysed by 3-phenylpropionate/trans-cinnamate dioxygenase ferredoxin reductase component: METH_15100.
5-Hydroxyindoleacetaldehyde <=> 5-Hydroxyindoleacetate. 5-Hydroxyindoleacetaldehyde + NAD+ + H2O <=> 5-Hydroxyindoleacetate + H+ + NADH (R04903, EC 1.2.1.3). Catalysed by aldehyde dehydrogenase (NAD+): METH_00090, METH_00140, METH_03860, METH_19010, METH_21530, METH_21615.
5-Hydroxykynurenamine <=> 5-Hydroxykynurenine. 5-Hydroxykynurenamine + CO2 <=> 5-Hydroxykynurenine (R04909, EC 4.1.1.28). Catalysed by aromatic-L-amino-acid/L-tryptophan decarboxylase: METH_06295, METH_18575.
Se-Methyl-L-selenocysteine <=> Methaneselenol. Se-Methyl-L-selenocysteine + H2O <=> Pyruvate + Ammonia + Methaneselenol (R09366, EC 4.4.1.1). Catalysed by cystathionine gamma-lyase: METH_21980.
L-Selenocystathionine <=> Selenohomocysteine. L-Selenocystathionine + H2O <=> Selenohomocysteine + Ammonia + Pyruvate (R04941, EC 4.4.1.13). Catalysed by cysteine-S-conjugate beta-lyase: METH_00660.
Selenohomocysteine <=> L-Selenomethionine. Selenohomocysteine + 5-Methyltetrahydropteroyltri-L-glutamate <=> L-Selenomethionine + Tetrahydropteroyltri-L-glutamate (R09365, EC 2.1.1.13). Catalysed by 5-methyltetrahydrofolate--homocysteine methyltransferase: METH_08630, METH_10530.
L-Selenomethionine <=> Methaneselenol. L-Selenomethionine + H2O <=> Methaneselenol + Ammonia + 2-Oxobutanoate (R04770, EC 4.4.1.1, 4.4.1.11). Catalysed by cystathionine gamma-lyase: METH_21980; methionine-gamma-lyase: METH_16775.
L-Selenomethionine <=> Selenomethionyl-tRNA(Met). ATP + L-Selenomethionine + tRNA(Met) <=> AMP + Diphosphate + Selenomethionyl-tRNA(Met) (R04773, EC 6.1.1.10). Catalysed by methionyl-tRNA synthetase: METH_04345, METH_16855.
2',3'-Cyclic GMP <=> Guanosine 3'-phosphate. 2',3'-Cyclic GMP + H2O <=> Guanosine 3'-phosphate (R05135, EC 3.1.4.16). Catalysed by 2',3'-cyclic-nucleotide 2'-phosphodiesterase / 3'-nucleotidase: METH_02610; 2',3'-cyclic-nucleotide 2'-phosphodiesterase: METH_05990.
Guanosine 3'-phosphate <=> Guanosine. Guanosine 3'-phosphate + H2O <=> Guanosine + Orthophosphate (R02148, EC 3.1.3.6). Catalysed by 2',3'-cyclic-nucleotide 2'-phosphodiesterase / 3'-nucleotidase: METH_02610; 5'/3'-nucleotidase: METH_11890.
trans-3-Chloroacrylic acid <=> trans-3-Chloroallyl aldehyde. trans-3-Chloroallyl aldehyde + H2O <=> trans-3-Chloroacrylic acid + 2 H+ (R05237, EC 1.2.1.3). Catalysed by aldehyde dehydrogenase (NAD+): METH_00090, METH_00140, METH_03860, METH_19010, METH_21530, METH_21615.
trans-3-Chloroallyl aldehyde <=> trans-3-Chloro-2-propene-1-ol. trans-3-Chloro-2-propene-1-ol + NAD+ <=> trans-3-Chloroallyl aldehyde + NADH + H+ (R05233, EC 1.1.1.1). Catalysed by S-(hydroxymethyl)glutathione dehydrogenase / alcohol dehydrogenase: METH_02120, METH_14485.
cis-3-Chloroacrylic acid <=> cis-3-Chloroallyl aldehyde. cis-3-Chloroallyl aldehyde + H2O <=> cis-3-Chloroacrylic acid + 2 H+ (R05238, EC 1.2.1.3). Catalysed by aldehyde dehydrogenase (NAD+): METH_00090, METH_00140, METH_03860, METH_19010, METH_21530, METH_21615.
cis-3-Chloroallyl aldehyde <=> cis-3-Chloro-2-propene-1-ol. cis-3-Chloro-2-propene-1-ol + NAD+ <=> cis-3-Chloroallyl aldehyde + NADH + H+ (R05234, EC 1.1.1.1). Catalysed by S-(hydroxymethyl)glutathione dehydrogenase / alcohol dehydrogenase: METH_02120, METH_14485.
Chloroacetic acid <=> Chloroacetaldehyde. Chloroacetaldehyde + NAD+ + H2O <=> Chloroacetic acid + NADH + H+ (R05286, EC 1.2.1.3). Catalysed by aldehyde dehydrogenase (NAD+): METH_00090, METH_00140, METH_03860, METH_19010, METH_21530, METH_21615.
Chloroacetic acid <=> Glycolate. Chloroacetic acid + H2O <=> Glycolate + Hydrochloric acid (R05287, EC 3.8.1.2). Catalysed by 2-haloacid dehalogenase: METH_02160, METH_18690.
Cobalt-precorrin 3 <=> Cobalt-precorrin 4. Cobalt-precorrin 3 + S-Adenosyl-L-methionine <=> Cobalt-precorrin 4 + S-Adenosyl-L-homocysteine (R05809, EC 2.1.1.131). Catalysed by precorrin-3B C17-methyltransferase / cobalt-factor III methyltransferase: METH_04255.
L-Allothreonine <=> Glycine. L-Allothreonine <=> Glycine + Acetaldehyde (R06171, EC 4.1.2.48). Catalysed by threonine aldolase: METH_02560, METH_04830.
3-Fluoro-cis,cis-muconate <=> 4-Fluoromuconolactone (R08116, EC 5.5.1.1). Catalysed by muconate cycloisomerase: METH_13390.
FADH2 <=> FAD. FADH2 + NAD+ <=> FAD + NADH + H+ (R09748, EC 1.5.1.36). Catalysed by flavin-dependent trigonelline monooxygenase, reductase component: METH_21765.
(S)-2-Aminobutanoate <=> 2-Oxobutanoate. (S)-2-Aminobutanoate + 2-Oxoglutarate <=> 2-Oxobutanoate + L-Glutamate (R10991, EC 2.6.1.42). Catalysed by branched-chain amino acid aminotransferase: METH_03505, METH_20515.
(S)-2-Aminobutanoate <=> gamma-L-Glutamyl-L-2-aminobutyrate. ATP + L-Glutamate + (S)-2-Aminobutanoate <=> ADP + Orthophosphate + gamma-L-Glutamyl-L-2-aminobutyrate (R10993, EC 6.3.2.2). Catalysed by glutamate---cysteine ligase: METH_02930.
gamma-L-Glutamyl-L-2-aminobutyrate <=> Ophthalmate. ATP + gamma-L-Glutamyl-L-2-aminobutyrate + Glycine <=> ADP + Orthophosphate + Ophthalmate (R10994, EC 6.3.2.3). Catalysed by glutathione synthase: METH_01620.
H. pylori KDO2-lipid IVA <=> Stearoyl-KDO2-lipid IVA. Octadecanoyl-[acyl-carrier protein] + H. pylori KDO2-lipid IVA <=> Stearoyl-KDO2-lipid IVA + Acyl-carrier protein (R12193, EC 2.3.1.-). Catalysed by Kdo2-lipid IVA lauroyltransferase/acyltransferase: METH_08020.
Acyl-[acyl-carrier protein] <=> Acyl phosphate. Acyl-[acyl-carrier protein] + Orthophosphate <=> Acyl phosphate + Acyl-carrier protein (R12240, EC 2.3.1.274). Catalysed by phosphate acyltransferase: METH_10930.
D-Cysteate <=> Pyruvate. D-Cysteate + H2O <=> Pyruvate + HSO3- + Ammonia (R13759). Catalysed by L-cysteate sulfo-lyase: METH_22250.
Acyl-[acyl-carrier protein] + Malonyl-[acyl-carrier protein] <=> 3-Oxoacyl-[acyl-carrier protein] + CO2 + Acyl-carrier protein (R02768, EC 2.3.1.179, 2.3.1.41). Catalysed by 3-oxoacyl-[acyl-carrier-protein] synthase I: METH_02175; 3-oxoacyl-[acyl-carrier-protein] synthase II: METH_09405.

## Other genes on the map
METH_02705: peptidase S41 [K00404; EC 7.1.1.9]
METH_20600: ubiquinol-cytochrome C reductase [K00411; EC 7.1.1.8]
METH_20610: cytochrome C [K00413]
METH_00585: F0F1 ATP synthase subunit A [K02108]
METH_00595: F0F1 ATP synthase subunit B' [K02109]
METH_04740: F0F1 ATP synthase subunit alpha [K02111; EC 7.1.2.2, 7.2.2.1]
METH_04750: F0F1 ATP synthase subunit beta [K02112; EC 7.1.2.2, 7.2.2.1]
atpC (METH_04755): F-type H+-transporting ATPase subunit epsilon [K02114]
METH_04745: F0F1 ATP synthase subunit gamma [K02115]
METH_13680: cytochrome C oxidase assembly protein [K02258]
METH_04620: cytochrome C oxidase [K02274; EC 7.1.1.9]
METH_13470: cytochrome C oxidase subunit I [K02274; EC 7.1.1.9]
METH_04615: cytochrome C oxidase [K02275; EC 7.1.1.9]
METH_13695: cytochrome C oxidase subunit II [K02275; EC 7.1.1.9]
METH_04625: cytochrome C oxidase [K02276; EC 7.1.1.9]
METH_04630: bb3-type cytochrome oxidase subunit IV [K02276; EC 7.1.1.9]
METH_13675: cytochrome B562 [K02276; EC 7.1.1.9]
METH_04635: cytochrome C oxidase subunit IV [K02277; EC 7.1.1.9]
METH_12555: cell division protein FtsI [K03587; EC 3.4.16.4]
METH_20375: peptidoglycan transglycosylase [K03814; EC 2.4.99.28]
METH_11505: penicillin-binding protein 1A [K05366; EC 2.4.99.28, 3.4.16.4]
METH_18880: penicillin-binding protein 1C [K05367; EC 2.4.99.28]
METH_01700: penicillin-binding protein 2 [K05515; EC 3.4.16.4]
METH_13340: serine-type D-Ala-D-Ala carboxypeptidase [K07258; EC 3.4.16.4]
METH_01900: D-alanyl-D-alanine carboxypeptidase [K07259; EC 3.4.16.4, 3.4.21.-]
METH_02620: cytochrome C [K08738]
METH_18955: cytochrome C550 [K08738]
METH_16845: lysine N6-hydroxylase/L-ornithine N5-oxygenase [K10531; EC 1.14.13.195, 1.14.13.196]
METH_16910: lysine N6-hydroxylase/L-ornithine N5-oxygenase [K10531; EC 1.14.13.195, 1.14.13.196]
METH_16735: rhizobactin siderophore biosynthesis protein rhbC [K24108; EC 6.3.2.-]
METH_16730: rhizobactin siderophore biosynthesis protein RhsF [K24109; EC 6.3.2.-]

## Modules complete in this genome
Valine/isoleucine biosynthesis, pyruvate => valine / 2-oxobutanoate => isoleucine (M00019)
Serine biosynthesis, glycerate-3P => serine (M00020)
Cysteine biosynthesis, serine => cysteine (M00021)
Shikimate pathway, phosphoenolpyruvate + erythrose-4P => chorismate (M00022)
Tryptophan biosynthesis, chorismate => tryptophan (M00023)
C10-C20 isoprenoid biosynthesis, bacteria (M00364)
Ornithine biosynthesis, glutamate => ornithine (M00028)
Pyrimidine degradation, uracil => beta-alanine, thymine => 3-aminoisobutanoate (M00046)
De novo purine biosynthesis, PRPP + glutamine => IMP (M00048)
Adenine ribonucleotide biosynthesis, IMP => ADP,ATP (M00049)
Guanine ribonucleotide biosynthesis, IMP => GDP,GTP (M00050)
Pyrimidine ribonucleotide biosynthesis, UMP => UDP/UTP,CDP/CTP (M00052)
Cytochrome c oxidase, cbb3-type (M00156)
Polyamine biosynthesis, arginine => ornithine => putrescine (M00134)
Ectoine biosynthesis, aspartate => ectoine (M00033)
Leucine degradation, leucine => acetoacetate + acetyl-CoA (M00036)
beta-Oxidation, acyl-CoA synthesis (M00086)
C1-unit interconversion, prokaryotes (M00140)
Histidine degradation, histidine => N-formiminoglutamate => glutamate (M00045)
NADH:quinone oxidoreductase, prokaryotes (M00144)
Succinate dehydrogenase, prokaryotes (M00149)
Citrate cycle, first carbon oxidation, oxaloacetate => 2-oxoglutarate (M00010)
Citrate cycle, second carbon oxidation, 2-oxoglutarate => oxaloacetate (M00011)
Glycolysis, core module involving three-carbon compounds (M00002)
Gluconeogenesis, oxaloacetate => fructose-6P (M00003)
PRPP biosynthesis, ribose-5P => PRPP (M00005)
Glycolysis (Embden-Meyerhof pathway), glucose => pyruvate (M00001)
NAD biosynthesis, aspartate => quinolinate => NAD (M00115)
Glutathione biosynthesis, glutamate => glutathione (M00118)
Pentose phosphate pathway, non-oxidative phase, fructose-6P => ribose-5P (M00007)
Entner-Doudoroff pathway, glucose-6P => glyceraldehyde-3P + pyruvate (M00008)
Proline biosynthesis, glutamate => proline (M00015)
Lysine biosynthesis, succinyl-DAP pathway, aspartate => lysine (M00016)
Coenzyme A biosynthesis, pantothenate => CoA (M00120)
Ethylmalonyl pathway (M00373)
Cobalamin biosynthesis, cobyrinate a,c-diamide => cobalamin (M00122)
Biotin biosynthesis, pimeloyl-ACP/CoA => biotin (M00123)
C5 isoprenoid biosynthesis, non-mevalonate pathway (M00096)
Propanoyl-CoA metabolism, propanoyl-CoA => succinyl-CoA (M00741)
Cytochrome bc1 complex respiratory unit (M00151)
Cytochrome c oxidase, prokaryotes (M00155)
UDP-Glc biosynthesis, Glc => UDP-Glc (M00549)
Betaine biosynthesis, choline => betaine (M00555)
Assimilatory nitrate reduction, nitrate => ammonia (M00531)
Sulfur oxidation, SOX system, thiosulfate => sulfate (M00595)
Isoleucine biosynthesis, threonine => 2-oxobutanoate => isoleucine (M00570)
Pimeloyl-ACP biosynthesis, BioC-BioH pathway, malonyl-ACP => pimeloyl-ACP (M00572)
F-type ATPase, prokaryotes and chloroplasts (M00157)
Leucine biosynthesis, 2-oxoisovalerate => 2-oxoisocaproate (M00432)
Fatty acid biosynthesis, elongation (M00083)
CAM (Crassulacean acid metabolism), dark (M00168)
Pyruvate oxidation, pyruvate => acetyl-CoA (M00307)
Phosphatidylcholine (PC) biosynthesis, PE => PC (M00091)
Phosphatidylethanolamine (PE) biosynthesis, PA => PS => PE (M00093)
CAM (Crassulacean acid metabolism), light (M00169)
Arginine biosynthesis, ornithine => arginine (M00844)
dTDP-L-Rha biosynthesis, Glc-1P => dTDP-L-Rha (M00793)
Lipoic acid biosynthesis, plants and bacteria, octanoyl-ACP => dihydrolipoyl-E2/H (M00881)
Molybdenum cofactor biosynthesis, GTP => molybdenum cofactor (M00880)
Proline degradation, proline => glutamate (M00970)
Guanine ribonucleotide degradation, GMP => Urate (M00959)
Cobalamin biosynthesis, aerobic, uroporphyrinogen III => precorrin 2 => cobyrinate a,c-diamide (M00925)
UDP-GlcNAc biosynthesis, prokaryotes, Fru-6P => UDP-GlcNAc (M00909)
Adenine ribonucleotide degradation, AMP => Urate (M00958)
Ectoine degradation, ectoine => aspartate (M00919)
UDP-MurNAc biosynthesis, Fru-6P => UDP-MurNAc (M00995)
PreQ1 biosynthesis, GTP => 7-Aminomethyl-7-deazaguanine (M00988)
Dimethylsulfoniopropionate (DMSP) degradation, demethylation pathway, DMSP => methanethiol (M00990)

## Related pathways
Glycolysis / Gluconeogenesis; Citrate cycle (TCA cycle); Pentose phosphate pathway; Pentose and glucuronate interconversions; Fructose and mannose metabolism; Galactose metabolism; Ascorbate and aldarate metabolism; Fatty acid biosynthesis; Fatty acid degradation; Secondary bile acid biosynthesis; Ubiquinone and other terpenoid-quinone biosynthesis; Oxidative phosphorylation; Arginine biosynthesis; Purine metabolism; Pyrimidine metabolism; Alanine, aspartate and glutamate metabolism; Glycine, serine and threonine metabolism; Monobactam biosynthesis; Cysteine and methionine metabolism; Valine, leucine and isoleucine degradation; Valine, leucine and isoleucine biosynthesis; Lysine biosynthesis; Lysine degradation; Arginine and proline metabolism; Carbapenem biosynthesis; Histidine metabolism; Tyrosine metabolism; Phenylalanine metabolism; Chlorocyclohexane and chlorobenzene degradation; Benzoate degradation; Fluorobenzoate degradation; Tryptophan metabolism; Phenylalanine, tyrosine and tryptophan biosynthesis; Novobiocin biosynthesis; Phenazine biosynthesis; beta-Alanine metabolism; Taurine and hypotaurine metabolism; Phosphonate and phosphinate metabolism; Selenocompound metabolism; Cyanoamino acid metabolism; D-Amino acid metabolism; Glutathione metabolism; Starch and sucrose metabolism; Amino sugar and nucleotide sugar metabolism; Streptomycin biosynthesis; Polyketide sugar unit biosynthesis; Acarbose and validamycin biosynthesis; Lipopolysaccharide biosynthesis; O-Antigen nucleotide sugar biosynthesis; Exopolysaccharide biosynthesis; Peptidoglycan biosynthesis; Teichoic acid biosynthesis; Glycerolipid metabolism; Inositol phosphate metabolism; Glycerophospholipid metabolism; Pyruvate metabolism; Toluene degradation; Chloroalkane and chloroalkene degradation; Naphthalene degradation; Aminobenzoate degradation; Glyoxylate and dicarboxylate metabolism; Nitrotoluene degradation; Propanoate metabolism; Styrene degradation; Butanoate metabolism; C5-Branched dibasic acid metabolism; One carbon pool by folate; Methane metabolism; Carbon fixation by Calvin cycle; Other carbon fixation pathways; Thiamine metabolism; Riboflavin metabolism; Vitamin B6 metabolism; Nicotinate and nicotinamide metabolism; Pantothenate and CoA biosynthesis; Biotin metabolism; Lipoic acid metabolism; Folate biosynthesis; Porphyrin metabolism; Terpenoid backbone biosynthesis; Limonene degradation; Carotenoid biosynthesis; Pinene, camphor and geraniol degradation; Nitrogen metabolism; Sulfur metabolism; Caprolactam degradation; Biosynthesis of various plant secondary metabolites; Biosynthesis of unsaturated fatty acids; Biosynthesis of siderophore group nonribosomal peptides
